EMBL GEMs Dakarella massiliensis ND3: Amino acids and related molecules
Organism: Dakarella massiliensis ND3
5 reactions and 4 genes.
The model file names no subsystems; reactions are grouped by the subsystem or pathway that their identifiers have in BiGG, VMH, KEGG or MetaCyc, so a group may be only a fragment of its pathway.

- N2-Acetyl-L-ornithine + H2O -> Acetate + L Ornithine in the cytosol. Acetylornithine deacetylase (EC 3.5.1.14, 3.5.1.16), encoded by WP_049687028.1.
- N2-Acetyl-L-ornithine + L-Glutamate <-> N-Acetyl-L-glutamate + L Ornithine in the cytosol. Ornithine transacetylase (EC 2.3.1.35), encoded by WP_022444756.1.
- (R)-2,3-Dihydroxy-3-methylpentanoate -> H2O + R 2 Oxo 3 methylpentanoate in the cytosol. Dihydroxy acid dehydratase  2 3 dihydroxy 3 methylpentanoate, encoded by WP_022443188.1.
- H2O + L-Isoleucine + NAD+ <-> H+ + NADH + Ammonium + R 2 Oxo 3 methylpentanoate in the cytosol. Isoleucine dehydrogenase (EC 1.4.1.20, 1.4.1.9), no gene assigned.
- L-Glutamate + 3-(Imidazol-4-yl)-2-oxopropyl phosphate -> 2-Oxoglutarate + H+ + L-Histidinol phosphate in the cytosol. Histidinol phosphate transaminase (EC 2.6.1.9), encoded by WP_086936873.1.

Genes: WP_049687028.1, WP_022443188.1, WP_086936873.1, WP_022444756.1